# Histidine metabolism - Agrobacterium sp. 13-2099-1-2
KEGG pathway agrz00340
Organism: Agrobacterium sp. 13-2099-1-2 (Prokaryotes > Bacteria > Alphaproteobacteria > Agrobacterium)
The steps and any description are KEGG's general ones. This genome's genes are matched to them by orthology.
Class: Metabolism > Amino acid metabolism

Histidine biosynthesis, PRPP => histidine (module M00026, complete in this genome):
Step 1: 5-Phospho-alpha-D-ribose 1-diphosphate <=> 1-(5-Phospho-D-ribosyl)-ATP. 1-(5-Phospho-D-ribosyl)-ATP + Diphosphate <=> ATP + 5-Phospho-alpha-D-ribose 1-diphosphate (R01071, EC 2.4.2.17). Catalysed by ATP phosphoribosyltransferase: hisG (A6U84_01525); ATP phosphoribosyltransferase regulatory subunit: A6U84_01520.
Step 2: 1-(5-Phospho-D-ribosyl)-ATP => Phosphoribosyl-AMP. 1-(5-Phospho-D-ribosyl)-ATP + H2O <=> Phosphoribosyl-AMP + Diphosphate (R04035, EC 3.6.1.31). Catalysed by phosphoribosyl-ATP pyrophosphohydrolase: A6U84_12180.
Step 3: Phosphoribosyl-AMP => 5-(5-Phospho-D-ribosylaminoformimino)-1-(5-phosphoribosyl)-imidazole-4-carboxamide. Phosphoribosyl-AMP + H2O <=> 5-(5-Phospho-D-ribosylaminoformimino)-1-(5-phosphoribosyl)-imidazole-4-carboxamide (R04037, EC 3.5.4.19). Catalysed by phosphoribosyl-AMP cyclohydrolase: hisI (A6U84_06740).
Step 4: 5-(5-Phospho-D-ribosylaminoformimino)-1-(5-phosphoribosyl)-imidazole-4-carboxamide <=> N-(5'-Phospho-D-1'-ribulosylformimino)-5-amino-1-(5''-phospho-D-ribosyl)-4-imidazolecarboxamide (R04640, EC 5.3.1.16). Catalysed by phosphoribosylformimino-5-aminoimidazole carboxamide ribotide isomerase: hisA (A6U84_12190).
Step 5: N-(5'-Phospho-D-1'-ribulosylformimino)-5-amino-1-(5''-phospho-D-ribosyl)-4-imidazolecarboxamide => D-erythro-1-(Imidazol-4-yl)glycerol 3-phosphate. N-(5'-Phospho-D-1'-ribulosylformimino)-5-amino-1-(5''-phospho-D-ribosyl)-4-imidazolecarboxamide + L-Glutamine <=> D-erythro-1-(Imidazol-4-yl)glycerol 3-phosphate + 1-(5'-Phosphoribosyl)-5-amino-4-imidazolecarboxamide + L-Glutamate (R04558, EC 4.3.2.10). Catalysed by imidazole glycerol-phosphate synthase subunit HisF: hisF (A6U84_12185); imidazole glycerol-phosphate synthase subunit HisH: hisH (A6U84_12195).
Step 6: D-erythro-1-(Imidazol-4-yl)glycerol 3-phosphate => 3-(Imidazol-4-yl)-2-oxopropyl phosphate. D-erythro-1-(Imidazol-4-yl)glycerol 3-phosphate <=> 3-(Imidazol-4-yl)-2-oxopropyl phosphate + H2O (R03457, EC 4.2.1.19). Catalysed by imidazoleglycerol-phosphate dehydratase: hisB (A6U84_12205).
Step 7: 3-(Imidazol-4-yl)-2-oxopropyl phosphate <=> L-Histidinol phosphate. L-Histidinol phosphate + 2-Oxoglutarate <=> 3-(Imidazol-4-yl)-2-oxopropyl phosphate + L-Glutamate (R03243, EC 2.6.1.9). Catalysed by histidinol-phosphate aminotransferase: A6U84_03190, hisC (A6U84_17015).
Step 8: L-Histidinol phosphate => L-Histidinol. L-Histidinol phosphate + H2O <=> L-Histidinol + Orthophosphate (R03013, EC 3.1.3.15). Catalysed by histidinol-phosphatase: hisN (A6U84_18020).
Step 9: L-Histidinol => L-Histidinal. L-Histidinol + NAD+ <=> L-Histidinal + NADH + H+ (R03012, EC 1.1.1.23). Catalysed by histidinol dehydrogenase: hisD (A6U84_00840).
Step 10: L-Histidinal => L-Histidine. L-Histidinal + H2O + NAD+ <=> L-Histidine + NADH + H+ (R01163, EC 1.1.1.23). Catalysed by histidinol dehydrogenase: hisD.

Histidine degradation, histidine => N-formiminoglutamate => glutamate (module M00045, complete in this genome):
Step 1: L-Histidine => Urocanate. L-Histidine <=> Urocanate + Ammonia (R01168, EC 4.3.1.3). Catalysed by histidine ammonia-lyase: hutH (A6U84_18255), A6U84_19865.
Step 2: Urocanate => 4-Imidazolone-5-propanoate. 4-Imidazolone-5-propanoate <=> Urocanate + H2O (R02914, EC 4.2.1.49). Catalysed by urocanate hydratase: A6U84_18245.
Step 3: 4-Imidazolone-5-propanoate => N-Formimino-L-glutamate. 4-Imidazolone-5-propanoate + H2O <=> N-Formimino-L-glutamate (R02288, EC 3.5.2.7). Catalysed by imidazolonepropionase: hutI (A6U84_18260).
Step 4: N-Formimino-L-glutamate => N-Formyl-L-glutamate. N-Formimino-L-glutamate + H2O <=> N-Formyl-L-glutamate + Ammonia (R02286, EC 3.5.3.13). Catalysed by formimidoylglutamate deiminase: A6U84_18265.
Step 5: N-Formyl-L-glutamate => L-Glutamate. N-Formyl-L-glutamate + H2O <=> Formate + L-Glutamate (R00525, EC 3.5.1.68). Catalysed by N-formylglutamate deformylase: hutG (A6U84_18250).

Further reactions:
* L-Glutamate + L-Cysteine => gamma-L-Glutamyl-L-cysteine. ATP + L-Glutamate + L-Cysteine <=> ADP + Orthophosphate + gamma-L-Glutamyl-L-cysteine (R00894, EC 6.3.2.2). Catalysed by glutamate---cysteine ligase: A6U84_01405.
* Imidazole-4-acetaldehyde => Imidazole-4-acetate. Imidazole-4-acetaldehyde + NAD+ + H2O <=> Imidazole-4-acetate + NADH + H+ (R04065, EC 1.2.1.3). Catalysed by aldehyde dehydrogenase (NAD+): A6U84_16030, A6U84_25050.

Modules complete in this genome:
* Histidine biosynthesis, PRPP => histidine (M00026)
* Histidine degradation, histidine => N-formiminoglutamate => glutamate (M00045)
